blankName (saracardoso/Metabolic_Models): Inositol phosphate metabolism
Organism: Homo sapiens
87 reactions and 108 genes.

1. MAR07654, EC 2.7.4.21
   5-pp-inspP5 + H2O → H+ + myo-inositol-hexakisphosphate + Pi  (nucleus)
   Genes: IP6K2 or PPIP5K2 or IP6K3 or PPIP5K1 or IP6K1
   KEGG R05779; MetaNetX MNXR103044 Closed in the default model.

2. MAR08800, EC 2.7.1.151
   1D-myo-inositol-1,3,4,6-tetrakisphosphate + ATP → 1D-myo-inositol-1,3,4,5,6-pentakisphosphate + ADP + H+  (nucleus)
   Genes: IPMK
   KEGG R03478; MetaNetX MNXR100888 Closed in the default model.

3. MAR08836, EC 2.7.4.21
   1D-myo-inositol-bisdiphosphate-tetrakisphosphate + 2 H2O → 1D-myo-inositol-1,3,4,5,6-pentakisphosphate + H+ + Pi + PPi  (nucleus)
   Genes: IP6K2 or PPIP5K2 or IP6K3 or PPIP5K1 or IP6K1
   MetaNetX MNXR101556 Closed in the default model.

4. MAR00663, EC 3.1.4.11
   H2O + PI pool → 1,2-diacylglycerol-LD-PI pool + H+ + inositol-1-phosphate  (cytosol)
   Genes: PLCB4 or PLCH1 or PLCD4 or PLCL1 or PLCG1 or PLCB2 or PLCE1 or PLCZ1 or PLCH2 or PLCB3 or PLCL2 or PLCD3 or PLCB1 or PLCD1 or PLCG2 or PLCXD2
   Evidence: PMID 11509606, 7356635
   MetaNetX MNXR102851 Closed in the default model.

5. MAR04308, EC 5.5.1.4
   inositol-1-phosphate → glucose-6-phosphate  (cytosol)
   Genes: ISYNA1
   Evidence: PMID 12941308
   KEGG R00840; MetaNetX MNXR101571

6. MAR06572, EC 5.5.1.4
   glucose-6-phosphate → 1D-myo-inositol-3-phosphate  (cytosol)
   Genes: ISYNA1
   KEGG R07324; MetaNetX MNXR101575

7. MAR06571, EC 3.1.3.25
   1D-myo-inositol-3-phosphate + H2O → inositol + Pi  (cytosol)
   Genes: BPNT2 or IMPA1 or IMPA2
   KEGG R01187; MetaNetX MNXR101574

8. MAR06539, EC 1.13.99.1
   inositol + O2 → glucuronate + H+ + H2O  (cytosol)
   Genes: MIOX
   Evidence: PMID 15504367, 2226462, 6822903
   Rhea 23697, 23696; KEGG R01184; MetaNetX MNXR100839 Closed in the default model.

9. MAR06540, EC 3.1.3.25
   H2O + inositol-1-phosphate → inositol + Pi  (cytosol)
   Genes: BPNT2 or IMPA1 or IMPA2
   Evidence: PMID 1319157, 2829849, 2906139, 2999094
   KEGG R01185; MetaNetX MNXR101570

10. MAR06542, EC 2.7.1.137
   ATP + PI pool → 1-phosphatidyl-1D-myo-inositol-3-phosphate + ADP + H+  (cytosol)
   Genes: PIK3C3
   KEGG R03362 Closed in the default model.

11. MAR06543, EC 3.1.3.64
   1-phosphatidyl-1D-myo-inositol-3-phosphate + H2O → PI pool + Pi  (cytosol)
   Genes: MTMR12 or MTM1
   Evidence: PMID 7556092
   KEGG R03363; MetaNetX MNXR102704 Closed in the default model.

12. MAR06546, EC 2.7.1.67
   ATP + PI pool → 1-phosphatidyl-1D-myo-inositol-4-phosphate + ADP + H+  (cytosol)
   Genes: PI4K2B or PI4KB or PI4K2A or PI4KA
   Evidence: PMID 7556092
   KEGG R03361; MetaNetX MNXR102763, MNXR102843 Closed in the default model.

13. MAR06547, EC 3.1.3.-
   1-phosphatidyl-1D-myo-inositol-4-phosphate + H2O → PI pool + Pi  (cytosol)
   Genes: MTMR7 or PHPT1 or MTMR1 or MTMR2 or MTMR8 or TNS2 or NT5DC3 or FIG4 or PLPPR5 or NT5C or SGPP1 or CTDSPL2 or PTPRQ or MTMR6 or DUSP11 or PTPDC1 or PLPP7 or SGPP2 or MTMR14 or INPPL1 or PMPCA or INPP5F or NT5M or PLPP6 or SACM1L or MDP1
   Evidence: PMID 7556092
   KEGG R03361; MetaNetX MNXR102763, MNXR102843 Closed in the default model.

14. MAR06579, EC 2.7.1.68
   ATP + PI pool → 1-phosphatidyl-1D-myo-inositol-5-phosphate + ADP + H+  (cytosol)
   Genes: PIP5K1B or PIP5K1A or PIP5KL1 or PIP5K1C
   Evidence: PMID 9211928, 10231032, 11493657, 10358929

15. MAR06554, EC 2.7.1.149
   1-phosphatidyl-1D-myo-inositol-5-phosphate + ATP → ADP + H+ + phosphatidylinositol-4,5-bisphosphate  (cytosol)
   Genes: PIP4K2A or PIP4K2C or PIP4K2B
   Evidence: PMID 9356448, 7567999, 11756679, 9295334, 7567999, 11756679, 9356448, 7556092
   KEGG R05803; MetaNetX MNXR102819

16. MAR06552, EC 3.1.3.36
   H2O + phosphatidylinositol-4,5-bisphosphate → 1-phosphatidyl-1D-myo-inositol-4-phosphate + Pi  (cytosol)
   Genes: SYNJ2 or OCRL or INPP5E or SYNJ1 or INPP5B
   KEGG R04404; MetaNetX MNXR102726

17. MAR06548, EC 2.7.1.154
   1-phosphatidyl-1D-myo-inositol-4-phosphate + ATP → 1-phosphatidyl-1D-myo-inositol-3,4-bisphosphate + ADP + H+  (cytosol)
   Genes: (PIK3C2A and PIK3C2B) or PIK3C2G or PIK3R5
   KEGG R05795; MetaNetX MNXR102762 Closed in the default model.

18. MAR06549, EC 3.1.3.66
   1-phosphatidyl-1D-myo-inositol-3,4-bisphosphate + H2O → 1-phosphatidyl-1D-myo-inositol-3-phosphate + Pi  (cytosol)
   Genes: INPP4A or INPP4B
   KEGG R07299; MetaNetX MNXR102682

19. MAR06544, EC 2.7.1.150
   1-phosphatidyl-1D-myo-inositol-3-phosphate + ATP → 1-phosphatidyl-myo-inositol-3,5-bisphosphate + ADP + H+  (cytosol)
   Genes: PIKFYVE
   Evidence: PMID 9211928, 10231032, 11493657, 10358929
   KEGG R05802; MetaNetX MNXR102711 Closed in the default model.

20. MAR06545, EC 3.1.3.-
   1-phosphatidyl-myo-inositol-3,5-bisphosphate + H2O → 1-phosphatidyl-1D-myo-inositol-3-phosphate + Pi  (cytosol)
   Genes: MTMR7 or PHPT1 or MTMR1 or MTMR2 or MTMR8 or TNS2 or NT5DC3 or FIG4 or PLPPR5 or NT5C or SGPP1 or CTDSPL2 or PTPRQ or MTMR6 or DUSP11 or PTPDC1 or PLPP7 or SGPP2 or MTMR14 or INPPL1 or PMPCA or INPP5F or ASB12 or NT5M or PLPP6 or SACM1L or MDP1 Closed in the default model.

21. MAR08813, EC 2.7.1.68
   1-phosphatidyl-1D-myo-inositol-3-phosphate + ATP → 1-phosphatidyl-1D-myo-inositol-3,4-bisphosphate + ADP + H+  (cytosol)
   Genes: PIP5K1B or PIP5K1A or PIP5KL1 or PIP5K1C
   MetaNetX MNXR102706

22. MAR06550, EC 3.1.3.67
   1-phosphatidyl-1D-myo-inositol-3,4-bisphosphate + H2O → 1-phosphatidyl-1D-myo-inositol-4-phosphate + Pi  (cytosol)
   Genes: TPTE2 or PTEN
   KEGG R06875 Closed in the default model.

23. MAR06551, EC 2.7.1.68
   1-phosphatidyl-1D-myo-inositol-4-phosphate + ATP → ADP + H+ + phosphatidylinositol-4,5-bisphosphate  (cytosol)
   Genes: PIP5K1B or PIP5K1A or PIP5KL1 or PIP5K1C
   KEGG R03469; MetaNetX MNXR102789

24. MAR06553, EC 3.1.3.78
   H2O + phosphatidylinositol-4,5-bisphosphate → 1-phosphatidyl-1D-myo-inositol-5-phosphate + Pi  (cytosol)
   Genes: PIP4P2 or PIP4P1
   KEGG R08981 Closed in the default model.

25. MAR06583, EC 3.1.3.67
   1-phosphatidyl-1D-myo-inositol-5-phosphate + H2O → PI pool + Pi  (cytosol)
   Genes: TPTE2 or PTEN
   Evidence: PMID 7556092, 9367831 Closed in the default model.

26. MAR06587, EC 2.7.1.137
   1-phosphatidyl-1D-myo-inositol-5-phosphate + ATP → 1-phosphatidyl-myo-inositol-3,5-bisphosphate + ADP + H+  (cytosol)
   Genes: PIK3C3
   Evidence: PMID 9211928, 9043658, 11493657, 10358929 Closed in the default model.

27. MAR08824, EC 2.7.1.137
   1-phosphatidyl-1D-myo-inositol-5-phosphate + ATP → ADP + H+ + phosphatidylinositol-3,5-bisphosphate  (cytosol)
   Genes: PIK3C3
   MetaNetX MNXR102816 Closed in the default model.

28. MAR06591, EC 3.1.3.-
   H2O + phosphatidylinositol-3,5-bisphosphate → 1-phosphatidyl-1D-myo-inositol-5-phosphate + Pi  (cytosol)
   Genes: MTMR7 or PHPT1 or MTMR1 or MTMR2 or MTMR8 or TNS2 or NT5DC3 or FIG4 or PLPPR5 or NT5C or SGPP1 or CTDSPL2 or PTPRQ or MTMR6 or DUSP11 or PTPDC1 or PLPP7 or SGPP2 or MTMR14 or INPPL1 or PMPCA or INPP5F or NT5M or PLPP6 or SACM1L or MDP1
   Evidence: PMID 7556092
   MetaNetX MNXR102702 Closed in the default model.

29. MAR06595, EC 2.7.1.68
   ATP + phosphatidylinositol-3,5-bisphosphate → ADP + H+ + phosphatidylinositol-3,4,5-trisphosphate  (cytosol)
   Genes: PIP5K1B or PIP5K1A or PIP5KL1 or PIP5K1C
   Evidence: PMID 9211928, 10231032, 11493657, 10358929

30. MAR06556, EC 3.1.3.67
   H2O + phosphatidylinositol-3,4,5-trisphosphate → phosphatidylinositol-4,5-bisphosphate + Pi  (cytosol)
   Genes: TPTE2 or PTEN
   KEGG R04513; MetaNetX MNXR102677 Closed in the default model.

31. MAR06555, EC 2.7.1.153
   ATP + phosphatidylinositol-4,5-bisphosphate → ADP + H+ + phosphatidylinositol-3,4,5-trisphosphate  (cytosol)
   Genes: (PIK3CA and PIK3R1) or PIK3CB or PIK3R2 or PIK3CG or PIK3R3 or HCST or PIK3R5 or PIK3CD or PIK3R6
   KEGG R04545; MetaNetX MNXR102715 Closed in the default model.

32. MAR06557, EC 3.1.3.-
   H2O + phosphatidylinositol-3,4,5-trisphosphate → 1-phosphatidyl-1D-myo-inositol-3,4-bisphosphate + Pi  (cytosol)
   Genes: MTMR7 or PHPT1 or MTMR1 or MTMR2 or MTMR8 or TNS2 or NT5DC3 or FIG4 or PLPPR5 or NT5C or SGPP1 or CTDSPL2 or PTPRQ or MTMR6 or DUSP11 or PTPDC1 or PLPP7 or SGPP2 or MTMR14 or INPPL1 or PMPCA or INPP5F or ASB12 or NT5M or PLPP6 or SACM1L or MDP1
   Evidence: PMID 7556092
   KEGG R09827

33. MAR06592, EC 2.7.1.68
   1-phosphatidyl-1D-myo-inositol-3,4-bisphosphate + ATP → ADP + H+ + phosphatidylinositol-3,4,5-trisphosphate  (cytosol)
   Genes: PIP5K1B or PIP5K1A or PIP5KL1 or PIP5K1C
   Evidence: PMID 9211928, 10231032, 11493657, 10358929

34. MAR06558, EC 3.1.3.67
   H2O + phosphatidylinositol-3,4,5-trisphosphate → phosphatidylinositol-3,5-bisphosphate + Pi  (cytosol)
   Genes: TPTE2 or PTEN
   Evidence: PMID 7556092 Closed in the default model.

35. MAR06559, EC 3.1.4.11
   H2O + phosphatidylinositol-4,5-bisphosphate → 1,2-diacylglycerol-LD-PI pool + D-myo-inositol-1,4,5-trisphosphate + H+  (cytosol)
   Genes: PLCB4 or PLCH1 or PLCD4 or PLCL1 or PLCG1 or PLCB2 or PLCE1 or PLCZ1 or PLCH2 or PLCB3 or PLCL2 or PLCD3 or PLCB1 or PLCD1 or PLCG2 or PLCXD2
   KEGG R03435; MetaNetX MNXR108168

36. MAR06560, EC 3.1.3.56
   D-myo-inositol-1,4,5-trisphosphate + H2O → 1D-myo-inositol-1,4-bisphosphate + Pi  (cytosol)
   Genes: INPP5A or INPP5K or INPP5J
   KEGG R03394; MetaNetX MNXR108142

37. MAR06561, EC 3.1.3.57
   1D-myo-inositol-1,4-bisphosphate + H2O → 1D-myo-inositol-4-phosphate + Pi  (cytosol)
   Genes: INPP1
   KEGG R03393; MetaNetX MNXR108141

38. MAR06562, EC 3.1.3.25
   1D-myo-inositol-4-phosphate + H2O → inositol + Pi  (cytosol)
   Genes: BPNT2 or IMPA1 or IMPA2
   KEGG R01186; MetaNetX MNXR101579

39. MAR08806
   1D-myo-inositol-1,4-bisphosphate + H2O → inositol-1-phosphate + Pi  (cytosol)
   MetaNetX MNXR101567 Closed in the default model.

40. MAR06563, EC 2.7.1.127
   ATP + D-myo-inositol-1,4,5-trisphosphate → 1D-myo-inositol-1,3,4,5-tetrakisphosphate + ADP + H+  (cytosol)
   Genes: ITPKC or ITPKA or ITPKB
   KEGG R03433; MetaNetX MNXR108166

41. MAR06564, EC 3.1.3.62
   1D-myo-inositol-1,3,4,5-tetrakisphosphate + H2O → D-myo-inositol-1,4,5-trisphosphate + Pi  (cytosol)
   Genes: MINPP1
   KEGG R03434; MetaNetX MNXR108167

42. MAR06573, EC 2.7.1.151
   ATP + D-myo-inositol-1,4,5-trisphosphate → 1D-myo-inositol-1,4,5,6-tetrakisphosphate + ADP + H+  (cytosol)
   Genes: IPMK
   KEGG R05800; MetaNetX MNXR109847 Closed in the default model.

43. MAR06574, EC 2.7.1.151
   1D-myo-inositol-1,4,5,6-tetrakisphosphate + ATP → 1D-myo-inositol-1,3,4,5,6-pentakisphosphate + ADP + H+  (cytosol)
   Genes: IPMK
   KEGG R05801; MetaNetX MNXR109848 Closed in the default model.

44. MAR06576, EC 2.7.1.158
   1D-myo-inositol-1,3,4,5,6-pentakisphosphate + ATP → ADP + H+ + myo-inositol-hexakisphosphate  (cytosol)
   Genes: IPPK
   KEGG R05202; MetaNetX MNXR109392

45. MAR07652, EC 2.7.4.21
   ATP + myo-inositol-hexakisphosphate → 5-pp-inspP5 + ADP  (cytosol)
   Genes: IP6K2 or PPIP5K2 or IP6K3 or PPIP5K1 or IP6K1
   KEGG R09087; MetaNetX MNXR101584

46. MAR07655, EC 3.6.1.52
   5-pp-inspP5 + H2O → H+ + myo-inositol-hexakisphosphate + Pi  (cytosol)
   Genes: NUDT10 or NUDT4 or NUDT11 or NUDT3
   KEGG R05779; MetaNetX MNXR103044 Closed in the default model.

47. MAR07656, EC 2.7.4.24
   5-pp-inspP5 + ATP → 1D-myo-inositol-bisdiphosphate-tetrakisphosphate + ADP  (cytosol)
   Genes: PPIP5K2 or PPIP5K1
   KEGG R08964; MetaNetX MNXR112453

48. MAR08835, EC 2.7.4.21
   1D-myo-inositol-bisdiphosphate-tetrakisphosphate + 2 H2O → 1D-myo-inositol-1,3,4,5,6-pentakisphosphate + H+ + Pi + PPi  (cytosol)
   Genes: IP6K2 or PPIP5K2 or IP6K3 or PPIP5K1 or IP6K1
   MetaNetX MNXR101556

49. MAR10067
   1D-myo-inositol-1,3,4,5,6-pentakisphosphate + H2O → 1D-myo-inositol-1,4,5,6-tetrakisphosphate + Pi  (cytosol)
   Genes: IPMK

50. MAR10068
   1D-myo-inositol-1,4,5,6-tetrakisphosphate + H2O → D-myo-inositol-1,4,5-trisphosphate + Pi  (cytosol)

51. MAR06565, EC 3.1.3.56, 3.1.3.86
   1D-myo-inositol-1,3,4,5-tetrakisphosphate + H2O → 1D-myo-inositol-1,3,4-trisphosphate + Pi  (cytosol)
   Genes: INPP5A or INPP5K or INPP5D or INPP5J
   KEGG R03430; MetaNetX MNXR108164

52. MAR06566, EC 2.7.1.159
   1D-myo-inositol-1,3,4-trisphosphate + ATP → 1D-myo-inositol-1,3,4,5-tetrakisphosphate + ADP + H+  (cytosol)
   Genes: ITPK1
   KEGG R03428; MetaNetX MNXR108162

53. MAR06567, EC 2.7.1.159
   1D-myo-inositol-1,3,4-trisphosphate + ATP → 1D-myo-inositol-1,3,4,6-tetrakisphosphate + ADP + H+  (cytosol)
   Genes: ITPK1
   KEGG R03429; MetaNetX MNXR108163

54. MAR06568, EC 2.7.1.140
   1D-myo-inositol-1,3,4,6-tetrakisphosphate + ATP → 1D-myo-inositol-1,3,4,5,6-pentakisphosphate + ADP + H+  (cytosol)
   Genes: IPMK
   KEGG R03478; MetaNetX MNXR108200

55. MAR06569, EC 3.1.3.57
   1D-myo-inositol-1,3,4-trisphosphate + H2O → 1D-myo-inositol-3,4-bisphosphate + Pi  (cytosol)
   Genes: INPP1
   KEGG R03427; MetaNetX MNXR108161

56. MAR06570, EC 3.1.3.66
   1D-myo-inositol-3,4-bisphosphate + H2O → 1D-myo-inositol-3-phosphate + Pi  (cytosol)
   Genes: INPP4A or INPP4B
   KEGG R04372; MetaNetX MNXR108849

57. MAR08801
   1D-myo-inositol-1,3,4-trisphosphate + H2O → inositol-1,3-bisphosphate + Pi  (cytosol)
   MetaNetX MNXR101560 Closed in the default model.

58. MAR08802
   H2O + inositol-1,3-bisphosphate → inositol-1-phosphate + Pi  (cytosol)
   Genes: MTM1
   KEGG R03330; MetaNetX MNXR101563 Closed in the default model.

59. MAR08822, EC 3.1.4.11
   1-phosphatidyl-1D-myo-inositol-4-phosphate + H2O → 1,2-diacylglycerol-LD-PI pool + 1D-myo-inositol-1,4-bisphosphate + H+  (cytosol)
   Genes: PLCB4 or PLCH1 or PLCD4 or PLCL1 or PLCG1 or PLCB2 or PLCE1 or PLCZ1 or PLCH2 or PLCB3 or PLCL2 or PLCD3 or PLCB1 or PLCD1 or PLCG2 or PLCXD2
   MetaNetX MNXR102790 Closed in the default model.

60. MAR08815, EC 2.7.1.68
   1-phosphatidyl-1D-myo-inositol-3-phosphate + ATP → ADP + H+ + phosphatidylinositol-3,5-bisphosphate  (cytosol)
   Genes: PIP5K1B or PIP5K1A or PIP5KL1 or PIP5K1C
   MetaNetX MNXR102709

61. MAR06580, EC 2.7.1.68
   ATP + PI pool → 1-phosphatidyl-1D-myo-inositol-5-phosphate + ADP + H+  (Golgi apparatus)
   Genes: PIP5K1B or PIP5K1A or PIP5KL1 or PIP5K1C
   Evidence: PMID 9211928, 10231032, 11493657, 10358929
   MetaNetX MNXR102845

62. MAR06584, EC 3.1.3.67
   1-phosphatidyl-1D-myo-inositol-5-phosphate + H2O → PI pool + Pi  (Golgi apparatus)
   Genes: TPTE2 or PTEN
   Evidence: PMID 7556092, 9367831

63. MAR06581, EC 2.7.1.68
   ATP + PI pool → 1-phosphatidyl-1D-myo-inositol-5-phosphate + ADP + H+  (endoplasmic reticulum)
   Genes: PIP5K1B or PIP5K1A or PIP5KL1 or PIP5K1C
   Evidence: PMID 9211928, 10231032, 11493657, 10358929
   MetaNetX MNXR102845

64. MAR06585, EC 3.1.3.67
   1-phosphatidyl-1D-myo-inositol-5-phosphate + H2O → PI pool + Pi  (endoplasmic reticulum)
   Genes: TPTE2 or PTEN
   Evidence: PMID 7556092, 9367831
   MetaNetX MNXR103512

65. MAR08799, EC 2.7.1.151
   1D-myo-inositol-1,3,4,5-tetrakisphosphate + ATP → 1D-myo-inositol-1,3,4,5,6-pentakisphosphate + ADP + H+  (nucleus)
   Genes: IPMK
   MetaNetX MNXR101558 Closed in the default model.

66. MAR08803, EC 2.7.1.151
   1D-myo-inositol-1,4,5,6-tetrakisphosphate + ATP → 1D-myo-inositol-1,3,4,5,6-pentakisphosphate + ADP + H+  (nucleus)
   Genes: IPMK
   KEGG R05801; MetaNetX MNXR95817 Closed in the default model.

67. MAR08804, EC 2.7.1.151
   ATP + D-myo-inositol-1,4,5-trisphosphate → 1D-myo-inositol-1,4,5,6-tetrakisphosphate + ADP + H+  (nucleus)
   Genes: IPMK
   KEGG R05800; MetaNetX MNXR95818 Closed in the default model.

68. MAR08805, EC 2.7.1.151
   ATP + D-myo-inositol-1,4,5-trisphosphate → 1D-myo-inositol-1,3,4,5-tetrakisphosphate + ADP + H+  (nucleus)
   Genes: IPMK
   KEGG R03433; MetaNetX MNXR101564 Closed in the default model.

69. MAR08807, EC 3.1.3.67
   H2O + phosphatidylinositol-3,4,5-trisphosphate → phosphatidylinositol-4,5-bisphosphate + Pi  (nucleus)
   Genes: PTEN
   KEGG R04513; MetaNetX MNXR102661

70. MAR08816
   ATP + phosphatidylinositol-4,5-bisphosphate → ADP + H+ + phosphatidylinositol-3,4,5-trisphosphate  (nucleus)
   Genes: PIK3CB or PIK3CG or PIK3CA or PIK3CD
   KEGG R04545; MetaNetX MNXR102714

71. MAR08808
   H2O + phosphatidylinositol-3,4,5-trisphosphate → 1-phosphatidyl-1D-myo-inositol-3,4-bisphosphate + Pi  (nucleus)
   Genes: INPPL1 or INPP5D
   KEGG R09827; MetaNetX MNXR102678

72. MAR08809
   1-phosphatidyl-1D-myo-inositol-3,4-bisphosphate + H2O → 1-phosphatidyl-1D-myo-inositol-4-phosphate + Pi  (nucleus)
   Genes: MTM1
   KEGG R06875; MetaNetX MNXR102681 Closed in the default model.

73. MAR08819
   1-phosphatidyl-1D-myo-inositol-4-phosphate + ATP → 1-phosphatidyl-1D-myo-inositol-3,4-bisphosphate + ADP + H+  (nucleus)
   Genes: (PIK3C2A and PIK3C2B) or PIK3C2G
   KEGG R05795; MetaNetX MNXR102746 Closed in the default model.

74. MAR08810
   1-phosphatidyl-1D-myo-inositol-3,4-bisphosphate + H2O → 1-phosphatidyl-1D-myo-inositol-3-phosphate + Pi  (nucleus)
   Genes: INPP4A or INPP4B
   KEGG R07299; MetaNetX MNXR102683

75. MAR08812
   1-phosphatidyl-1D-myo-inositol-3-phosphate + H2O → PI pool + Pi  (nucleus)
   Genes: MTM1
   KEGG R03363; MetaNetX MNXR102704 Closed in the default model.

76. MAR08829
   ATP + PI pool → 1-phosphatidyl-1D-myo-inositol-3-phosphate + ADP + H+  (nucleus)
   Genes: PIK3C3
   KEGG R03362; MetaNetX MNXR102823 Closed in the default model.

77. MAR08814
   1-phosphatidyl-1D-myo-inositol-3-phosphate + ATP → 1-phosphatidyl-1D-myo-inositol-3,4-bisphosphate + ADP + H+  (nucleus)
   Genes: PIP5K1B or PIP5K1A or PIP5KL1 or PIP5K1C
   MetaNetX MNXR102706

78. MAR08811
   1-phosphatidyl-1D-myo-inositol-3,4-bisphosphate + ATP → ADP + H+ + phosphatidylinositol-3,4,5-trisphosphate  (nucleus)
   Genes: PIP5K1B or PIP5K1A or PIP5KL1 or PIP5K1C
   MetaNetX MNXR102684

79. MAR08830
   ATP + PI pool → 1-phosphatidyl-1D-myo-inositol-4-phosphate + ADP + H+  (nucleus)
   Genes: PI4K2B or PI4KB or PI4K2A or PI4KA
   KEGG R03361; MetaNetX MNXR102825 Closed in the default model.

80. MAR08820
   1-phosphatidyl-1D-myo-inositol-4-phosphate + H2O → PI pool + Pi  (nucleus)
   KEGG R03361; MetaNetX MNXR102763 Closed in the default model.

81. MAR08831
   ATP + PI pool → 1-phosphatidyl-1D-myo-inositol-5-phosphate + ADP + H+  (nucleus)
   Genes: PIP5K1B or PIP5K1A or PIP5KL1 or PIP5K1C
   MetaNetX MNXR102844

82. MAR08826
   1-phosphatidyl-1D-myo-inositol-5-phosphate + ATP → ADP + H+ + phosphatidylinositol-4,5-bisphosphate  (nucleus)
   Genes: PIP4K2A or PIP4K2C or PIP4K2B
   KEGG R05803; MetaNetX MNXR102818

83. MAR08817
   H2O + phosphatidylinositol-4,5-bisphosphate → 1-phosphatidyl-1D-myo-inositol-4-phosphate + Pi  (nucleus)
   Genes: SYNJ2 or OCRL or INPP5E or SYNJ1 or INPP5B
   KEGG R04404; MetaNetX MNXR102718

84. MAR08821
   1-phosphatidyl-1D-myo-inositol-4-phosphate + ATP → ADP + H+ + phosphatidylinositol-4,5-bisphosphate  (nucleus)
   Genes: PIP5K1B or PIP5K1A or PIP5KL1 or PIP5K1C
   KEGG R03469; MetaNetX MNXR102765

85. MAR08818, EC 3.1.4.11
   H2O + phosphatidylinositol-4,5-bisphosphate → D-myo-inositol-1,4,5-trisphosphate + H+ + 1,2-diacylglycerol-LD-PI pool  (nucleus)
   Genes: PLCB4 or PLCD4 or PLCG1 or PLCB2 or PLCE1 or PLCZ1 or PLCB3 or PLCD3 or PLCB1 or PLCD1 or PLCG2
   KEGG R03435; MetaNetX MNXR102727 Closed in the default model.

86. MAR08823, EC 3.1.4.11
   1-phosphatidyl-1D-myo-inositol-4-phosphate + H2O → 1D-myo-inositol-1,4-bisphosphate + H+ + 1,2-diacylglycerol-LD-PI pool  (nucleus)
   Genes: PLCB1
   MetaNetX MNXR102790 Closed in the default model.

87. MAR08833, EC 3.1.4.11
   H2O + PI pool → H+ + inositol-1-phosphate + 1,2-diacylglycerol-LD-PI pool  (nucleus)
   Genes: PLCB1
   MetaNetX MNXR102851 Closed in the default model.